Pathway: Metabolic pathways - Roseobacter ponti (part 1 of 8)
KEGG pathway rpon01100
Organism: Roseobacter ponti (Prokaryotes > Bacteria > Alphaproteobacteria > Roseobacter)
Genes are placed on KEGG's reference pathway by orthology. The organism may not use every step.
Class: Pathway map

[Fatty acid biosynthesis, elongation (module M00083, complete in this genome)]
(1) Acetyl-[acyl-carrier protein] + Malonyl-[acyl-carrier protein] <=> Acetoacetyl-[acp]. Acetyl-[acyl-carrier protein] + Malonyl-[acyl-carrier protein] <=> Acetoacetyl-[acp] + CO2 + Acyl-carrier protein (R04355, EC 2.3.1.179, 2.3.1.41). Catalysed by 3-oxoacyl-[acyl-carrier-protein] synthase I: fabB (G3256_13675); 3-oxoacyl-[acyl-carrier-protein] synthase II: fabF (G3256_10240).
(2) Acetoacetyl-[acp] <=> (3R)-3-Hydroxybutanoyl-[acyl-carrier protein]. (3R)-3-Hydroxybutanoyl-[acyl-carrier protein] + NADP+ <=> Acetoacetyl-[acp] + NADPH + H+ (R04533, EC 1.1.1.100). Catalysed by 3-oxoacyl-[acyl-carrier protein] reductase: G3256_03290, G3256_06745, fabG (G3256_10255), G3256_10405, G3256_18725.
(3) (3R)-3-Hydroxybutanoyl-[acyl-carrier protein] <=> But-2-enoyl-[acyl-carrier protein]. (3R)-3-Hydroxybutanoyl-[acyl-carrier protein] <=> But-2-enoyl-[acyl-carrier protein] + H2O (R04428, EC 4.2.1.59). Catalysed by 3-hydroxyacyl-[acyl-carrier protein] dehydratase / trans-2-decenoyl-[acyl-carrier protein] isomerase: fabA (G3256_13670); 3-hydroxyacyl-[acyl-carrier-protein] dehydratase: fabZ (G3256_09390).
(4) But-2-enoyl-[acyl-carrier protein] <=> Butyryl-[acp]. Butyryl-[acp] + NAD+ <=> But-2-enoyl-[acyl-carrier protein] + NADH + H+ (R04429, EC 1.3.1.9). Catalysed by enoyl-[acyl-carrier protein] reductase I: fabI (G3256_07075), G3256_13680. Alternatively: Butyryl-[acp] + NADP+ <=> But-2-enoyl-[acyl-carrier protein] + NADPH + H+ (R04430, EC 1.3.1.10). Catalysed by enoyl-[acyl-carrier protein] reductase I: fabI, G3256_13680.
(5) Butyryl-[acp] + Malonyl-[acyl-carrier protein] <=> 3-Oxohexanoyl-[acp]. Butyryl-[acp] + Malonyl-[acyl-carrier protein] <=> 3-Oxohexanoyl-[acp] + CO2 + Acyl-carrier protein (R04952, EC 2.3.1.179, 2.3.1.41). Catalysed by 3-oxoacyl-[acyl-carrier-protein] synthase I: fabB; 3-oxoacyl-[acyl-carrier-protein] synthase II: fabF.
(6) 3-Oxohexanoyl-[acp] <=> (3R)-3-Hydroxyhexanoyl-[acyl-carrier protein]. (3R)-3-Hydroxyhexanoyl-[acyl-carrier protein] + NADP+ <=> 3-Oxohexanoyl-[acp] + NADPH + H+ (R04953, EC 1.1.1.100). Catalysed by 3-oxoacyl-[acyl-carrier protein] reductase: G3256_03290, G3256_06745, fabG, G3256_10405, G3256_18725.
(7) (3R)-3-Hydroxyhexanoyl-[acyl-carrier protein] <=> trans-Hex-2-enoyl-[acp]. (3R)-3-Hydroxyhexanoyl-[acyl-carrier protein] <=> trans-Hex-2-enoyl-[acp] + H2O (R04954, EC 4.2.1.59). Catalysed by 3-hydroxyacyl-[acyl-carrier protein] dehydratase / trans-2-decenoyl-[acyl-carrier protein] isomerase: fabA; 3-hydroxyacyl-[acyl-carrier-protein] dehydratase: fabZ.
(8) trans-Hex-2-enoyl-[acp] <=> Hexanoyl-[acp]. Hexanoyl-[acp] + NAD+ <=> trans-Hex-2-enoyl-[acp] + NADH + H+ (R04955, EC 1.3.1.9). Catalysed by enoyl-[acyl-carrier protein] reductase I: fabI, G3256_13680. Alternatively: Hexanoyl-[acp] + NADP+ <=> trans-Hex-2-enoyl-[acp] + NADPH + H+ (R04956, EC 1.3.1.10). Catalysed by enoyl-[acyl-carrier protein] reductase I: fabI, G3256_13680.
(9) Hexanoyl-[acp] + Malonyl-[acyl-carrier protein] <=> 3-Oxooctanoyl-[acp]. Hexanoyl-[acp] + Malonyl-[acyl-carrier protein] <=> 3-Oxooctanoyl-[acp] + CO2 + Acyl-carrier protein (R04957, EC 2.3.1.179, 2.3.1.41). Catalysed by 3-oxoacyl-[acyl-carrier-protein] synthase I: fabB; 3-oxoacyl-[acyl-carrier-protein] synthase II: fabF.
(10) 3-Oxooctanoyl-[acp] <=> (3R)-3-Hydroxyoctanoyl-[acyl-carrier protein]. (3R)-3-Hydroxyoctanoyl-[acyl-carrier protein] + NADP+ <=> 3-Oxooctanoyl-[acp] + NADPH + H+ (R04536, EC 1.1.1.100). Catalysed by 3-oxoacyl-[acyl-carrier protein] reductase: G3256_03290, G3256_06745, fabG, G3256_10405, G3256_18725.
(11) (3R)-3-Hydroxyoctanoyl-[acyl-carrier protein] <=> trans-Oct-2-enoyl-[acp]. (3R)-3-Hydroxyoctanoyl-[acyl-carrier protein] <=> trans-Oct-2-enoyl-[acp] + H2O (R04537, EC 4.2.1.59). Catalysed by 3-hydroxyacyl-[acyl-carrier protein] dehydratase / trans-2-decenoyl-[acyl-carrier protein] isomerase: fabA; 3-hydroxyacyl-[acyl-carrier-protein] dehydratase: fabZ.
(12) trans-Oct-2-enoyl-[acp] <=> Octanoyl-[acp]. Octanoyl-[acp] + NAD+ <=> trans-Oct-2-enoyl-[acp] + NADH + H+ (R04958, EC 1.3.1.9). Catalysed by enoyl-[acyl-carrier protein] reductase I: fabI, G3256_13680. Alternatively: Octanoyl-[acp] + NADP+ <=> trans-Oct-2-enoyl-[acp] + NADPH + H+ (R04959, EC 1.3.1.10). Catalysed by enoyl-[acyl-carrier protein] reductase I: fabI, G3256_13680.
(13) Octanoyl-[acp] + Malonyl-[acyl-carrier protein] <=> 3-Oxodecanoyl-[acp]. Octanoyl-[acp] + Malonyl-[acyl-carrier protein] <=> 3-Oxodecanoyl-[acp] + CO2 + Acyl-carrier protein (R04960, EC 2.3.1.179, 2.3.1.41). Catalysed by 3-oxoacyl-[acyl-carrier-protein] synthase I: fabB; 3-oxoacyl-[acyl-carrier-protein] synthase II: fabF.
(14) 3-Oxodecanoyl-[acp] <=> (3R)-3-Hydroxydecanoyl-[acyl-carrier protein]. (3R)-3-Hydroxydecanoyl-[acyl-carrier protein] + NADP+ <=> 3-Oxodecanoyl-[acp] + NADPH (R04534, EC 1.1.1.100). Catalysed by 3-oxoacyl-[acyl-carrier protein] reductase: G3256_03290, G3256_06745, fabG, G3256_10405, G3256_18725.
(15) (3R)-3-Hydroxydecanoyl-[acyl-carrier protein] <=> trans-Dec-2-enoyl-[acp]. (3R)-3-Hydroxydecanoyl-[acyl-carrier protein] <=> trans-Dec-2-enoyl-[acp] + H2O (R04535, EC 4.2.1.59). Catalysed by 3-hydroxyacyl-[acyl-carrier protein] dehydratase / trans-2-decenoyl-[acyl-carrier protein] isomerase: fabA; 3-hydroxyacyl-[acyl-carrier-protein] dehydratase: fabZ.
(16) trans-Dec-2-enoyl-[acp] <=> Decanoyl-[acp]. Decanoyl-[acp] + NAD+ <=> trans-Dec-2-enoyl-[acp] + NADH + H+ (R04961, EC 1.3.1.9). Catalysed by enoyl-[acyl-carrier protein] reductase I: fabI, G3256_13680. Alternatively: Decanoyl-[acp] + NADP+ <=> trans-Dec-2-enoyl-[acp] + NADPH + H+ (R04962, EC 1.3.1.10). Catalysed by enoyl-[acyl-carrier protein] reductase I: fabI, G3256_13680.
(17) Decanoyl-[acp] + Malonyl-[acyl-carrier protein] <=> 3-Oxododecanoyl-[acp]. Decanoyl-[acp] + Malonyl-[acyl-carrier protein] <=> 3-Oxododecanoyl-[acp] + CO2 + Acyl-carrier protein (R04963, EC 2.3.1.179, 2.3.1.41). Catalysed by 3-oxoacyl-[acyl-carrier-protein] synthase I: fabB; 3-oxoacyl-[acyl-carrier-protein] synthase II: fabF.
(18) 3-Oxododecanoyl-[acp] <=> (3R)-3-Hydroxydodecanoyl-[acyl-carrier protein]. (3R)-3-Hydroxydodecanoyl-[acyl-carrier protein] + NADP+ <=> 3-Oxododecanoyl-[acp] + NADPH + H+ (R04964, EC 1.1.1.100). Catalysed by 3-oxoacyl-[acyl-carrier protein] reductase: G3256_03290, G3256_06745, fabG, G3256_10405, G3256_18725.
(19) (3R)-3-Hydroxydodecanoyl-[acyl-carrier protein] <=> trans-Dodec-2-enoyl-[acp]. (3R)-3-Hydroxydodecanoyl-[acyl-carrier protein] <=> trans-Dodec-2-enoyl-[acp] + H2O (R04965, EC 4.2.1.59). Catalysed by 3-hydroxyacyl-[acyl-carrier protein] dehydratase / trans-2-decenoyl-[acyl-carrier protein] isomerase: fabA; 3-hydroxyacyl-[acyl-carrier-protein] dehydratase: fabZ.
(20) trans-Dodec-2-enoyl-[acp] <=> Dodecanoyl-[acyl-carrier protein]. Dodecanoyl-[acyl-carrier protein] + NAD+ <=> trans-Dodec-2-enoyl-[acp] + NADH + H+ (R04724, EC 1.3.1.9). Catalysed by enoyl-[acyl-carrier protein] reductase I: fabI, G3256_13680. Alternatively: Dodecanoyl-[acyl-carrier protein] + NADP+ <=> trans-Dodec-2-enoyl-[acp] + NADPH + H+ (R04725, EC 1.3.1.10). Catalysed by enoyl-[acyl-carrier protein] reductase I: fabI, G3256_13680.
(21) Dodecanoyl-[acyl-carrier protein] + Malonyl-[acyl-carrier protein] <=> 3-Oxotetradecanoyl-[acp]. Dodecanoyl-[acyl-carrier protein] + Malonyl-[acyl-carrier protein] <=> 3-Oxotetradecanoyl-[acp] + CO2 + Acyl-carrier protein (R04726, EC 2.3.1.179, 2.3.1.41). Catalysed by 3-oxoacyl-[acyl-carrier-protein] synthase I: fabB; 3-oxoacyl-[acyl-carrier-protein] synthase II: fabF.
(22) 3-Oxotetradecanoyl-[acp] <=> (3R)-3-Hydroxytetradecanoyl-[acyl-carrier protein]. (3R)-3-Hydroxytetradecanoyl-[acyl-carrier protein] + NADP+ <=> 3-Oxotetradecanoyl-[acp] + NADPH + H+ (R04566, EC 1.1.1.100). Catalysed by 3-oxoacyl-[acyl-carrier protein] reductase: G3256_03290, G3256_06745, fabG, G3256_10405, G3256_18725.
(23) (3R)-3-Hydroxytetradecanoyl-[acyl-carrier protein] <=> trans-Tetradec-2-enoyl-[acp]. (3R)-3-Hydroxytetradecanoyl-[acyl-carrier protein] <=> trans-Tetradec-2-enoyl-[acp] + H2O (R04568, EC 4.2.1.59). Catalysed by 3-hydroxyacyl-[acyl-carrier protein] dehydratase / trans-2-decenoyl-[acyl-carrier protein] isomerase: fabA; 3-hydroxyacyl-[acyl-carrier-protein] dehydratase: fabZ.
(24) trans-Tetradec-2-enoyl-[acp] <=> Tetradecanoyl-[acp]. Tetradecanoyl-[acp] + NAD+ <=> trans-Tetradec-2-enoyl-[acp] + NADH + H+ (R04966, EC 1.3.1.9). Catalysed by enoyl-[acyl-carrier protein] reductase I: fabI, G3256_13680. Alternatively: Tetradecanoyl-[acp] + NADP+ <=> trans-Tetradec-2-enoyl-[acp] + NADPH + H+ (R04967, EC 1.3.1.10). Catalysed by enoyl-[acyl-carrier protein] reductase I: fabI, G3256_13680.
(25) Tetradecanoyl-[acp] + Malonyl-[acyl-carrier protein] <=> 3-Oxohexadecanoyl-[acp]. Tetradecanoyl-[acp] + Malonyl-[acyl-carrier protein] <=> 3-Oxohexadecanoyl-[acp] + CO2 + Acyl-carrier protein (R04968, EC 2.3.1.179, 2.3.1.41). Catalysed by 3-oxoacyl-[acyl-carrier-protein] synthase I: fabB; 3-oxoacyl-[acyl-carrier-protein] synthase II: fabF.
(26) 3-Oxohexadecanoyl-[acp] <=> (3R)-3-Hydroxypalmitoyl-[acyl-carrier protein]. (3R)-3-Hydroxypalmitoyl-[acyl-carrier protein] + NADP+ <=> 3-Oxohexadecanoyl-[acp] + NADPH + H+ (R04543, EC 1.1.1.100). Catalysed by 3-oxoacyl-[acyl-carrier protein] reductase: G3256_03290, G3256_06745, fabG, G3256_10405, G3256_18725.
(27) (3R)-3-Hydroxypalmitoyl-[acyl-carrier protein] <=> trans-Hexadec-2-enoyl-[acp]. (3R)-3-Hydroxypalmitoyl-[acyl-carrier protein] <=> trans-Hexadec-2-enoyl-[acp] + H2O (R04544, EC 4.2.1.59). Catalysed by 3-hydroxyacyl-[acyl-carrier protein] dehydratase / trans-2-decenoyl-[acyl-carrier protein] isomerase: fabA; 3-hydroxyacyl-[acyl-carrier-protein] dehydratase: fabZ.
(28) trans-Hexadec-2-enoyl-[acp] <=> Hexadecanoyl-[acp]. Hexadecanoyl-[acp] + NAD+ <=> trans-Hexadec-2-enoyl-[acp] + NADH + H+ (R04969, EC 1.3.1.9). Catalysed by enoyl-[acyl-carrier protein] reductase I: fabI, G3256_13680. Alternatively: Hexadecanoyl-[acp] + NADP+ <=> trans-Hexadec-2-enoyl-[acp] + NADPH + H+ (R04970, EC 1.3.1.10). Catalysed by enoyl-[acyl-carrier protein] reductase I: fabI, G3256_13680.

[Ethylmalonyl pathway (module M00373, complete in this genome)]
(1) Acetyl-CoA <=> Acetoacetyl-CoA. 2 Acetyl-CoA <=> CoA + Acetoacetyl-CoA (R00238, EC 2.3.1.9). Catalysed by acetyl-CoA C-acetyltransferase: G3256_01345, G3256_13885, G3256_14365, G3256_18535.
(2) Acetoacetyl-CoA <=> (R)-3-Hydroxybutanoyl-CoA. (R)-3-Hydroxybutanoyl-CoA + NADP+ <=> Acetoacetyl-CoA + NADPH + H+ (R01977, EC 1.1.1.36). Catalysed by acetoacetyl-CoA reductase: phbB (G3256_14370).
(3) (R)-3-Hydroxybutanoyl-CoA <=> Crotonoyl-CoA. (R)-3-Hydroxybutanoyl-CoA <=> Crotonoyl-CoA + H2O (R03027, EC 4.2.1.55). Catalysed by 3-hydroxybutyryl-CoA dehydratase: G3256_14210.
(4) Crotonoyl-CoA <=> (2S)-Ethylmalonyl-CoA. (2S)-Ethylmalonyl-CoA + NADP+ <=> Crotonoyl-CoA + CO2 + NADPH + H+ (R09291, EC 1.3.1.85). Catalysed by crotonyl-CoA carboxylase/reductase: ccrA (G3256_15260).
(5) (2S)-Ethylmalonyl-CoA <=> (2R)-Ethylmalonyl-CoA (R09979, EC 5.1.99.1). Catalysed by methylmalonyl-CoA/ethylmalonyl-CoA epimerase: mce (G3256_02020).
(6) (2R)-Ethylmalonyl-CoA <=> (2S)-Methylsuccinyl-CoA (R09292, EC 5.4.99.63). Catalysed by ethylmalonyl-CoA mutase: G3256_15270.
(7) (2S)-Methylsuccinyl-CoA <=> 2-Methylfumaryl-CoA. (2S)-Methylsuccinyl-CoA + Electron-transferring flavoprotein <=> 2-Methylfumaryl-CoA + Reduced electron-transferring flavoprotein (R09293, EC 1.3.8.12). Catalysed by (2S)-methylsuccinyl-CoA dehydrogenase: G3256_02665.
(8) 2-Methylfumaryl-CoA <=> L-erythro-3-Methylmalyl-CoA. L-erythro-3-Methylmalyl-CoA <=> 2-Methylfumaryl-CoA + H2O (R05076, EC 4.2.1.148). Catalysed by 2-methylfumaryl-CoA hydratase: G3256_15350.
(9) L-erythro-3-Methylmalyl-CoA <=> Propanoyl-CoA + Glyoxylate. Propanoyl-CoA + Glyoxylate <=> L-erythro-3-Methylmalyl-CoA (R00934, EC 4.1.3.24). Catalysed by malyl-CoA/(S)-citramalyl-CoA lyase: G3256_17055.
(10) Glyoxylate <=> L-Malyl-CoA. L-Malyl-CoA <=> Acetyl-CoA + Glyoxylate (R00473, EC 4.1.3.24). Catalysed by malyl-CoA/(S)-citramalyl-CoA lyase: G3256_17055.
(11) L-Malyl-CoA <=> (S)-Malate. L-Malyl-CoA + H2O <=> (S)-Malate + CoA (R10612, EC 3.1.2.30). Catalysed by (3S)-malyl-CoA thioesterase: G3256_15365.
(12) From the product of step 9: Propanoyl-CoA <=> (S)-Methylmalonyl-CoA. ATP + Propanoyl-CoA + HCO3- <=> ADP + Orthophosphate + (S)-Methylmalonyl-CoA (R01859, EC 6.4.1.3). Catalysed by propionyl-CoA carboxylase alpha subunit: G3256_04535; propionyl-CoA carboxylase beta subunit: G3256_04500.
(13) (S)-Methylmalonyl-CoA <=> (R)-Methylmalonyl-CoA. (R)-Methylmalonyl-CoA <=> (S)-Methylmalonyl-CoA (R02765, EC 5.1.99.1). Catalysed by methylmalonyl-CoA/ethylmalonyl-CoA epimerase: mce.
(14) (R)-Methylmalonyl-CoA <=> Succinyl-CoA (R00833, EC 5.4.99.2). Catalysed by methylmalonyl-CoA mutase: scpA (G3256_04550).

[Pentose phosphate pathway (Pentose phosphate cycle) (module M00004, complete in this genome)]
(1) beta-D-Glucose 6-phosphate <=> D-Glucono-1,5-lactone 6-phosphate. beta-D-Glucose 6-phosphate + NADP+ <=> D-Glucono-1,5-lactone 6-phosphate + NADPH + H+ (R02736, EC 1.1.1.363, 1.1.1.49). Catalysed by glucose-6-phosphate 1-dehydrogenase: zwf (G3256_08980). Alternatively: beta-D-Glucose 6-phosphate + NAD+ <=> D-Glucono-1,5-lactone 6-phosphate + NADH + H+ (R10907, EC 1.1.1.363). Catalysed by glucose-6-phosphate 1-dehydrogenase: zwf.
(2) D-Glucono-1,5-lactone 6-phosphate <=> 6-Phospho-D-gluconate. D-Glucono-1,5-lactone 6-phosphate + H2O <=> 6-Phospho-D-gluconate (R02035, EC 3.1.1.31). Catalysed by 6-phosphogluconolactonase: pgl (G3256_08975).
(3) 6-Phospho-D-gluconate <=> D-Ribulose 5-phosphate. 6-Phospho-D-gluconate + NADP+ <=> D-Ribulose 5-phosphate + CO2 + NADPH + H+ (R01528, EC 1.1.1.44). Catalysed by 6-phosphogluconate dehydrogenase: gndA (G3256_15865). Alternatively: 6-Phospho-D-gluconate + NAD+ <=> D-Ribulose 5-phosphate + CO2 + NADH + H+ (R10221, EC 1.1.1.343). Catalysed by 6-phosphogluconate dehydrogenase: gndA.
(4) D-Ribulose 5-phosphate <=> D-Xylulose 5-phosphate (R01529, EC 5.1.3.1). Catalysed by ribulose-phosphate 3-epimerase: G3256_15900.
(5) From the product of step 3: D-Ribulose 5-phosphate <=> D-Ribose 5-phosphate. D-Ribose 5-phosphate <=> D-Ribulose 5-phosphate (R01056, EC 5.3.1.6). Catalysed by ribose 5-phosphate isomerase A: rpiA (G3256_13170).
(6) D-Ribose 5-phosphate + D-Xylulose 5-phosphate <=> Sedoheptulose 7-phosphate + D-Glyceraldehyde 3-phosphate. Sedoheptulose 7-phosphate + D-Glyceraldehyde 3-phosphate <=> D-Ribose 5-phosphate + D-Xylulose 5-phosphate (R01641, EC 2.2.1.1). Catalysed by transketolase: tkt (G3256_09990).
(7) Sedoheptulose 7-phosphate + D-Glyceraldehyde 3-phosphate <=> D-Erythrose 4-phosphate + D-Fructose 6-phosphate (R08575, EC 2.2.1.2). Catalysed by transaldolase: fsa (G3256_04795).
(8) D-Erythrose 4-phosphate + D-Xylulose 5-phosphate <=> D-Fructose 6-phosphate + D-Glyceraldehyde 3-phosphate. D-Fructose 6-phosphate + D-Glyceraldehyde 3-phosphate <=> D-Erythrose 4-phosphate + D-Xylulose 5-phosphate (R01067, EC 2.2.1.1). Catalysed by transketolase: tkt.
(9) D-Fructose 6-phosphate <=> alpha-D-Glucose 6-phosphate. alpha-D-Glucose 6-phosphate <=> D-Fructose 6-phosphate (R13199, EC 5.3.1.9). Catalysed by glucose-6-phosphate isomerase: pgi (G3256_08970).
(10) alpha-D-Glucose 6-phosphate <=> beta-D-Glucose 6-phosphate (R02739, EC 5.3.1.9). Catalysed by glucose-6-phosphate isomerase: pgi.

[Citrate cycle (TCA cycle, Krebs cycle) (module M00009, complete in this genome)]
(1) Acetyl-CoA + Oxaloacetate <=> Citrate. Citrate + CoA <=> Acetyl-CoA + H2O + Oxaloacetate (R00351, EC 2.3.3.1). Catalysed by citrate synthase: gltA (G3256_06985).
(2) Citrate <=> Isocitrate. Citrate <=> cis-Aconitate + H2O (R01325, EC 4.2.1.3). Catalysed by aconitate hydratase: acnA (G3256_10400). Then: Isocitrate <=> cis-Aconitate + H2O (R01900, EC 4.2.1.3). Catalysed by aconitate hydratase: acnA. Alternatively: Citrate <=> Isocitrate (R01324, EC 4.2.1.3). Catalysed by aconitate hydratase: acnA.
(3) Isocitrate <=> 2-Oxoglutarate. Isocitrate + NADP+ <=> Oxalosuccinate + NADPH + H+ (R01899, EC 1.1.1.42). Catalysed by isocitrate dehydrogenase: G3256_08870, G3256_12260. Then: Oxalosuccinate <=> 2-Oxoglutarate + CO2 (R00268, EC 1.1.1.42). Catalysed by isocitrate dehydrogenase: G3256_08870, G3256_12260. Alternatively: Isocitrate + NADP+ <=> 2-Oxoglutarate + CO2 + NADPH + H+ (R00267, EC 1.1.1.42). Catalysed by isocitrate dehydrogenase: G3256_08870, G3256_12260.
(4) 2-Oxoglutarate + Enzyme N6-(lipoyl)lysine => [Dihydrolipoyllysine-residue succinyltransferase] S-succinyldihydrolipoyllysine. 2-Oxoglutarate + Thiamin diphosphate <=> 3-Carboxy-1-hydroxypropyl-ThPP + CO2 (R00621, EC 1.2.4.2). Catalysed by 2-oxoglutarate dehydrogenase E1 component: G3256_15425. Then: 3-Carboxy-1-hydroxypropyl-ThPP + Enzyme N6-(lipoyl)lysine <=> [Dihydrolipoyllysine-residue succinyltransferase] S-succinyldihydrolipoyllysine + Thiamin diphosphate (R03316, EC 1.2.4.2). Catalysed by 2-oxoglutarate dehydrogenase E1 component: G3256_15425. Alternatively: 2-Oxoglutarate + Enzyme N6-(lipoyl)lysine <=> [Dihydrolipoyllysine-residue succinyltransferase] S-succinyldihydrolipoyllysine + CO2 (R01700, EC 1.2.4.2). Catalysed by 2-oxoglutarate dehydrogenase E1 component: G3256_15425.
(5) [Dihydrolipoyllysine-residue succinyltransferase] S-succinyldihydrolipoyllysine => Succinyl-CoA + Enzyme N6-(dihydrolipoyl)lysine. Succinyl-CoA + Enzyme N6-(dihydrolipoyl)lysine <=> CoA + [Dihydrolipoyllysine-residue succinyltransferase] S-succinyldihydrolipoyllysine (R02570, EC 2.3.1.61). Catalysed by 2-oxoglutarate dehydrogenase E2 component (dihydrolipoamide succinyltransferase): odhB (G3256_15430).
(6) Enzyme N6-(dihydrolipoyl)lysine <=> Enzyme N6-(lipoyl)lysine. Enzyme N6-(dihydrolipoyl)lysine + NAD+ <=> Enzyme N6-(lipoyl)lysine + NADH + H+ (R07618, EC 1.8.1.4). Catalysed by dihydrolipoyl dehydrogenase: lpdA (G3256_10060), lpdA (G3256_15450).
(7) Succinyl-CoA <=> Succinate. ATP + Succinate + CoA <=> ADP + Orthophosphate + Succinyl-CoA (R00405, EC 6.2.1.5). Catalysed by succinyl-CoA synthetase alpha subunit: sucD (G3256_15415); succinyl-CoA synthetase beta subunit: sucC (G3256_15390).
(8) Succinate <=> Fumarate. Quinone + Succinate <=> Hydroquinone + Fumarate (R02164, EC 1.3.5.1). Catalysed by succinate dehydrogenase flavoprotein subunit: G3256_15315; succinate dehydrogenase iron-sulfur subunit: G3256_15295; succinate dehydrogenase cytochrome b subunit: sdhC (G3256_15325); succinate dehydrogenase membrane anchor subunit: sdhD (G3256_15320); succinate dehydrogenase flavoprotein subunit: G3256_11705; succinate dehydrogenase iron-sulfur subunit: G3256_11720; succinate dehydrogenase subunit C: G3256_11715; succinate dehydrogenase subunit D: sdhC (G3256_11710).
(9) Fumarate <=> (S)-Malate. (S)-Malate <=> Fumarate + H2O (R01082, EC 4.2.1.2). Catalysed by fumarate hydratase, class II: fumC (G3256_07780).
(10) (S)-Malate <=> Oxaloacetate. (S)-Malate + NAD+ <=> Oxaloacetate + NADH + H+ (R00342, EC 1.1.1.37). Catalysed by malate dehydrogenase: mdh (G3256_15385).

[Valine/isoleucine biosynthesis, pyruvate => valine / 2-oxobutanoate => isoleucine (module M00019, complete in this genome)]
(1) Pyruvate <=> (S)-2-Acetolactate. (S)-2-Acetolactate + CO2 <=> 2 Pyruvate (R00226, EC 2.2.1.6). Catalysed by acetolactate synthase I/II/III large subunit: G3256_09685, G3256_14925, G3256_15065; acetolactate synthase I/III small subunit: ilvN (G3256_09690).
(2) (S)-2-Acetolactate <=> 3-Hydroxy-3-methyl-2-oxobutanoic acid (R05071, EC 1.1.1.86). Catalysed by ketol-acid reductoisomerase: ilvC (G3256_12995).
(3) 3-Hydroxy-3-methyl-2-oxobutanoic acid => (R)-2,3-Dihydroxy-3-methylbutanoate. (R)-2,3-Dihydroxy-3-methylbutanoate + NADP+ <=> 3-Hydroxy-3-methyl-2-oxobutanoic acid + NADPH + H+ (R04440, EC 1.1.1.86). Catalysed by ketol-acid reductoisomerase: ilvC.
- Alternative to steps 2-3: (S)-2-Acetolactate => (R)-2,3-Dihydroxy-3-methylbutanoate. (R)-2,3-Dihydroxy-3-methylbutanoate + NADP+ <=> (S)-2-Acetolactate + NADPH + H+ (R04439, EC 1.1.1.86). Catalysed by ketol-acid reductoisomerase: ilvC.
(4) (R)-2,3-Dihydroxy-3-methylbutanoate <=> 3-Methyl-2-oxobutanoic acid. (R)-2,3-Dihydroxy-3-methylbutanoate <=> 3-Methyl-2-oxobutanoic acid + H2O (R04441, EC 4.2.1.9). Catalysed by dihydroxy-acid dehydratase: ilvD (G3256_00955).
(5) 3-Methyl-2-oxobutanoic acid <=> L-Valine. L-Valine + 2-Oxoglutarate <=> 3-Methyl-2-oxobutanoic acid + L-Glutamate (R01214, EC 2.6.1.42). Catalysed by branched-chain amino acid aminotransferase: G3256_15175, G3256_17930, G3256_18130.
(6) New starting compound: 2-Oxobutanoate <=> (S)-2-Aceto-2-hydroxybutanoate. Pyruvate + 2-Oxobutanoate <=> (S)-2-Aceto-2-hydroxybutanoate + CO2 (R08648, EC 2.2.1.6). Catalysed by acetolactate synthase I/II/III large subunit: G3256_09685, G3256_14925, G3256_15065; acetolactate synthase I/III small subunit: ilvN.
(7) (S)-2-Aceto-2-hydroxybutanoate <=> (R)-3-Hydroxy-3-methyl-2-oxopentanoate (R05069, EC 1.1.1.86). Catalysed by ketol-acid reductoisomerase: ilvC.
(8) (R)-3-Hydroxy-3-methyl-2-oxopentanoate => (R)-2,3-Dihydroxy-3-methylpentanoate. (R)-2,3-Dihydroxy-3-methylpentanoate + NADP+ <=> (R)-3-Hydroxy-3-methyl-2-oxopentanoate + NADPH + H+ (R05068, EC 1.1.1.86). Catalysed by ketol-acid reductoisomerase: ilvC.
(9) (R)-2,3-Dihydroxy-3-methylpentanoate <=> (S)-3-Methyl-2-oxopentanoic acid. (R)-2,3-Dihydroxy-3-methylpentanoate <=> (S)-3-Methyl-2-oxopentanoic acid + H2O (R05070, EC 4.2.1.9). Catalysed by dihydroxy-acid dehydratase: ilvD.
(10) (S)-3-Methyl-2-oxopentanoic acid <=> L-Isoleucine. L-Isoleucine + 2-Oxoglutarate <=> (S)-3-Methyl-2-oxopentanoic acid + L-Glutamate (R02199, EC 2.6.1.42). Catalysed by branched-chain amino acid aminotransferase: G3256_15175, G3256_17930, G3256_18130.

[De novo purine biosynthesis, PRPP + glutamine => IMP (module M00048, complete in this genome)]
(1) 5-Phospho-alpha-D-ribose 1-diphosphate + L-Glutamine <=> 5-Phosphoribosylamine. 5-Phosphoribosylamine + Diphosphate + L-Glutamate <=> L-Glutamine + 5-Phospho-alpha-D-ribose 1-diphosphate + H2O (R01072, EC 2.4.2.14). Catalysed by amidophosphoribosyltransferase: G3256_06840.
(2) 5-Phosphoribosylamine <=> 5'-Phosphoribosylglycinamide. ATP + 5-Phosphoribosylamine + Glycine <=> ADP + Orthophosphate + 5'-Phosphoribosylglycinamide (R04144, EC 6.3.4.13). Catalysed by phosphoribosylamine---glycine ligase: purD (G3256_13125).
(3) 5'-Phosphoribosylglycinamide <=> 5'-Phosphoribosyl-N-formylglycinamide. 10-Formyltetrahydrofolate + 5'-Phosphoribosylglycinamide <=> Tetrahydrofolate + 5'-Phosphoribosyl-N-formylglycinamide (R04325, EC 2.1.2.2). Catalysed by phosphoribosylglycinamide formyltransferase 1: G3256_07675.
(4) 5'-Phosphoribosyl-N-formylglycinamide <=> 2-(Formamido)-N1-(5'-phosphoribosyl)acetamidine. ATP + 5'-Phosphoribosyl-N-formylglycinamide + L-Glutamine + H2O <=> ADP + Orthophosphate + 2-(Formamido)-N1-(5'-phosphoribosyl)acetamidine + L-Glutamate (R04463, EC 6.3.5.3). Catalysed by phosphoribosylformylglycinamidine synthase subunit PurS: purS (G3256_07720); phosphoribosylformylglycinamidine synthase subunit PurQ / glutaminase: purQ (G3256_07725); phosphoribosylformylglycinamidine synthase subunit PurL: purL (G3256_06915).
(5) 2-(Formamido)-N1-(5'-phosphoribosyl)acetamidine <=> Aminoimidazole ribotide. ATP + 2-(Formamido)-N1-(5'-phosphoribosyl)acetamidine <=> ADP + Orthophosphate + Aminoimidazole ribotide (R04208, EC 6.3.3.1). Catalysed by phosphoribosylformylglycinamidine cyclo-ligase: G3256_07670.
(6) Aminoimidazole ribotide <=> 5-Carboxyamino-1-(5-phospho-D-ribosyl)imidazole. ATP + Aminoimidazole ribotide + HCO3- <=> ADP + Orthophosphate + 5-Carboxyamino-1-(5-phospho-D-ribosyl)imidazole (R07404, EC 6.3.4.18). Catalysed by 5-(carboxyamino)imidazole ribonucleotide synthase: G3256_14145.
(7) 5-Carboxyamino-1-(5-phospho-D-ribosyl)imidazole <=> 1-(5-Phospho-D-ribosyl)-5-amino-4-imidazolecarboxylate (R07405, EC 5.4.99.18). Catalysed by 5-(carboxyamino)imidazole ribonucleotide mutase: purE (G3256_14140).
(8) 1-(5-Phospho-D-ribosyl)-5-amino-4-imidazolecarboxylate <=> 1-(5'-Phosphoribosyl)-5-amino-4-(N-succinocarboxamide)-imidazole. ATP + 1-(5-Phospho-D-ribosyl)-5-amino-4-imidazolecarboxylate + L-Aspartate <=> ADP + Orthophosphate + 1-(5'-Phosphoribosyl)-5-amino-4-(N-succinocarboxamide)-imidazole (R04591, EC 6.3.2.6). Catalysed by phosphoribosylaminoimidazole-succinocarboxamide synthase: G3256_07715.
(9) 1-(5'-Phosphoribosyl)-5-amino-4-(N-succinocarboxamide)-imidazole <=> 1-(5'-Phosphoribosyl)-5-amino-4-imidazolecarboxamide. 1-(5'-Phosphoribosyl)-5-amino-4-(N-succinocarboxamide)-imidazole <=> Fumarate + 1-(5'-Phosphoribosyl)-5-amino-4-imidazolecarboxamide (R04559, EC 4.3.2.2). Catalysed by adenylosuccinate lyase: G3256_10380.
(10) 1-(5'-Phosphoribosyl)-5-amino-4-imidazolecarboxamide <=> 1-(5'-Phosphoribosyl)-5-formamido-4-imidazolecarboxamide. 10-Formyltetrahydrofolate + 1-(5'-Phosphoribosyl)-5-amino-4-imidazolecarboxamide <=> Tetrahydrofolate + 1-(5'-Phosphoribosyl)-5-formamido-4-imidazolecarboxamide (R04560, EC 2.1.2.3). Catalysed by phosphoribosylaminoimidazolecarboxamide formyltransferase / IMP cyclohydrolase: purH (G3256_01515).
(11) 1-(5'-Phosphoribosyl)-5-formamido-4-imidazolecarboxamide <=> IMP. IMP + H2O <=> 1-(5'-Phosphoribosyl)-5-formamido-4-imidazolecarboxamide (R01127, EC 3.5.4.10). Catalysed by phosphoribosylaminoimidazolecarboxamide formyltransferase / IMP cyclohydrolase: purH.

[Cobalamin biosynthesis, aerobic, uroporphyrinogen III => precorrin 2 => cobyrinate a,c-diamide (module M00925, complete in this genome)]
(1) Uroporphyrinogen III <=> Precorrin 2. 2 S-Adenosyl-L-methionine + Uroporphyrinogen III <=> 2 S-Adenosyl-L-homocysteine + Precorrin 2 (R03194, EC 2.1.1.107). Catalysed by uroporphyrin-III C-methyltransferase / precorrin-2 dehydrogenase / sirohydrochlorin ferrochelatase: cobA (G3256_09900); uroporphyrin-III C-methyltransferase: cobA (G3256_12310).
(2) Precorrin 2 <=> Precorrin 3A. S-Adenosyl-L-methionine + Precorrin 2 <=> S-Adenosyl-L-homocysteine + Precorrin 3A + H+ (R03948, EC 2.1.1.130). Catalysed by precorrin-2/cobalt-factor-2 C20-methyltransferase: cobI (G3256_12345).
(3) Precorrin 3A <=> Precorrin 3B. Precorrin 3A + Oxygen + NADH + H+ <=> Precorrin 3B + NAD+ + H2O (R05217, EC 1.14.13.83). Catalysed by precorrin-3B synthase: cobG (G3256_12355).
(4) Precorrin 3B <=> Precorrin 4. S-Adenosyl-L-methionine + Precorrin 3B <=> S-Adenosyl-L-homocysteine + Precorrin 4 (R05180, EC 2.1.1.131). Catalysed by precorrin-3B C17-methyltransferase / cobalt-factor III methyltransferase: cobJ (G3256_12340).
(5) Precorrin 4 <=> Precorrin 5. S-Adenosyl-L-methionine + Precorrin 4 <=> S-Adenosyl-L-homocysteine + Precorrin 5 (R05181, EC 2.1.1.133). Catalysed by precorrin-4/cobalt-precorrin-4 C11-methyltransferase: cobM (G3256_12320).
(6) Precorrin 5 <=> Precorrin 6X. Precorrin 6X + Acetate + S-Adenosyl-L-homocysteine <=> Precorrin 5 + S-Adenosyl-L-methionine + H2O (R05219, EC 2.1.1.152). Catalysed by precorrin-6A synthase: G3256_12300.
(7) Precorrin 6X <=> Precorrin 6Y. Precorrin 6Y + NADP+ <=> Precorrin 6X + NADPH + H+ (R05150, EC 1.3.1.54). Catalysed by precorrin-6A/cobalt-precorrin-6A reductase: G3256_07160, G3256_12335.
(8) Precorrin 6Y <=> Precorrin 8X. 2 S-Adenosyl-L-methionine + Precorrin 6Y <=> 2 S-Adenosyl-L-homocysteine + Precorrin 8X + CO2 (R05149, EC 2.1.1.132). Catalysed by precorrin-6B C5,15-methyltransferase / cobalt-precorrin-6B C5,C15-methyltransferase: cbiE (G3256_12330).
(9) Precorrin 8X <=> Hydrogenobyrinate (R05177, EC 5.4.99.61). Catalysed by precorrin-8X/cobalt-precorrin-8 methylmutase: G3256_12350.
(10) Hydrogenobyrinate <=> Hydrogenobyrinate a,c diamide. Hydrogenobyrinate + 2 L-Glutamine + 2 ATP + 2 H2O <=> Hydrogenobyrinate a,c diamide + 2 Orthophosphate + 2 L-Glutamate + 2 ADP (R05224, EC 6.3.5.9). Catalysed by cobyrinic acid a,c-diamide synthase: G3256_12315.
(11) Hydrogenobyrinate a,c diamide <=> Cob(II)yrinate a,c diamide. Hydrogenobyrinate a,c diamide + Cobalt ion + ATP + H2O <=> Cob(II)yrinate a,c diamide + Orthophosphate + ADP + H+ (R05227, EC 6.6.1.2). Catalysed by cobaltochelatase CobN: cobN (G3256_12360); cobaltochelatase CobS: cobS (G3256_06325); cobaltochelatase CobT: cobT (G3256_06320).

[Lysine biosynthesis, succinyl-DAP pathway, aspartate => lysine (module M00016, complete in this genome)]
(1) L-Aspartate <=> 4-Phospho-L-aspartate. ATP + L-Aspartate <=> ADP + 4-Phospho-L-aspartate (R00480, EC 2.7.2.4). Catalysed by aspartate kinase: G3256_05160.
(2) 4-Phospho-L-aspartate <=> L-Aspartate 4-semialdehyde. L-Aspartate 4-semialdehyde + Orthophosphate + NADP+ <=> 4-Phospho-L-aspartate + NADPH + H+ (R02291, EC 1.2.1.11). Catalysed by aspartate-semialdehyde dehydrogenase: G3256_01105.
(3) L-Aspartate 4-semialdehyde <=> (2S,4S)-4-Hydroxy-2,3,4,5-tetrahydrodipicolinate. L-Aspartate 4-semialdehyde + Pyruvate <=> (2S,4S)-4-Hydroxy-2,3,4,5-tetrahydrodipicolinate + H2O (R10147, EC 4.3.3.7). Catalysed by 4-hydroxy-tetrahydrodipicolinate synthase: G3256_08220, G3256_14630, G3256_17190.
(4) (2S,4S)-4-Hydroxy-2,3,4,5-tetrahydrodipicolinate <=> 2,3,4,5-Tetrahydrodipicolinate. 2,3,4,5-Tetrahydrodipicolinate + NAD+ + H2O <=> (2S,4S)-4-Hydroxy-2,3,4,5-tetrahydrodipicolinate + NADH + H+ (R04198, EC 1.17.1.8). Catalysed by 4-hydroxy-tetrahydrodipicolinate reductase: G3256_01490. Alternatively: 2,3,4,5-Tetrahydrodipicolinate + NADP+ + H2O <=> (2S,4S)-4-Hydroxy-2,3,4,5-tetrahydrodipicolinate + NADPH + H+ (R04199, EC 1.17.1.8). Catalysed by 4-hydroxy-tetrahydrodipicolinate reductase: G3256_01490.
(5) 2,3,4,5-Tetrahydrodipicolinate <=> N-Succinyl-2-L-amino-6-oxoheptanedioate. Succinyl-CoA + 2,3,4,5-Tetrahydrodipicolinate + H2O <=> CoA + N-Succinyl-2-L-amino-6-oxoheptanedioate (R04365, EC 2.3.1.117). Catalysed by 2,3,4,5-tetrahydropyridine-2,6-dicarboxylate N-succinyltransferase: dapD (G3256_18440).
(6) N-Succinyl-2-L-amino-6-oxoheptanedioate <=> N-Succinyl-LL-2,6-diaminoheptanedioate. N-Succinyl-LL-2,6-diaminoheptanedioate + 2-Oxoglutarate <=> N-Succinyl-2-L-amino-6-oxoheptanedioate + L-Glutamate (R04475, EC 2.6.1.17). Catalysed by acetylornithine/N-succinyldiaminopimelate aminotransferase: G3256_15050.
(7) N-Succinyl-LL-2,6-diaminoheptanedioate <=> LL-2,6-Diaminoheptanedioate. N-Succinyl-LL-2,6-diaminoheptanedioate + H2O <=> Succinate + LL-2,6-Diaminoheptanedioate (R02734, EC 3.5.1.18). Catalysed by succinyl-diaminopimelate desuccinylase: dapE (G3256_18420), G3256_18775.
(8) LL-2,6-Diaminoheptanedioate <=> meso-2,6-Diaminoheptanedioate (R02735, EC 5.1.1.7). Catalysed by diaminopimelate epimerase: G3256_17835.
(9) meso-2,6-Diaminoheptanedioate <=> L-Lysine. meso-2,6-Diaminoheptanedioate <=> L-Lysine + CO2 (R00451, EC 4.1.1.20). Catalysed by diaminopimelate decarboxylase: lysA (G3256_15490).

[Cobalamin biosynthesis, cobyrinate a,c-diamide => cobalamin (module M00122, complete in this genome)]
(1) Cob(II)yrinate a,c diamide <=> Adenosyl cobyrinate a,c diamide. 2 ATP + 2 Cob(II)yrinate a,c diamide + [Reduced NADPH---hemoprotein reductase] <=> 2 Triphosphate + 2 Adenosyl cobyrinate a,c diamide + [Oxidized NADPH---hemoprotein reductase] (R12184, EC 2.5.1.17). Catalysed by cob(I)alamin adenosyltransferase: G3256_02745; cob(I)alamin adenosyltransferase: cobO (G3256_12375).
(2) Adenosyl cobyrinate a,c diamide <=> Adenosyl cobyrinate hexaamide. Adenosyl cobyrinate a,c diamide + 4 L-Glutamine + 4 ATP + 4 H2O <=> Adenosyl cobyrinate hexaamide + 4 L-Glutamate + 4 Orthophosphate + 4 ADP (R05225, EC 6.3.5.10). Catalysed by adenosylcobyric acid synthase: G3256_12380.
